One subsystem of AGORA2 Coprococcus nov ERR2230098, a genome-scale metabolic model of Coprococcus nov ERR2230098, version 2.01: 9 reactions and 9 genes.

1. acetyl-CoA C-acyltransferase (butanoyl-CoA) (r), EC 2.3.1.16
   Acetyl-CoA + Butanoyl-CoA <-> 3-Oxohexanoyl-CoA + CoA  (cytosol)
   Genes: (ERR2230098.contigs.RAST.CDS.655 or ERR2230098.contigs.RAST.CDS.2568 or ERR2230098.contigs.RAST.CDS.2661 or ERR2230098.contigs.RAST.CDS.323 or ERR2230098.contigs.RAST.CDS.487) or (ERR2230098.contigs.RAST.CDS.655 or ERR2230098.contigs.RAST.CDS.2568 or ERR2230098.contigs.RAST.CDS.2661 or ERR2230098.contigs.RAST.CDS.487 or ERR2230098.contigs.RAST.CDS.323)

2. acetyl-CoA C-acyltransferase (hexanoyl-CoA) (r), EC 2.3.1.16
   Acetyl-CoA + Hexanoyl-CoA (n-C6:0CoA) <-> 3-Oxooctanoyl-CoA + CoA  (cytosol)
   Genes: ERR2230098.contigs.RAST.CDS.323 or ERR2230098.contigs.RAST.CDS.487 or ERR2230098.contigs.RAST.CDS.2568 or ERR2230098.contigs.RAST.CDS.2661 or ERR2230098.contigs.RAST.CDS.655

3. acetyl-CoA C-acyltransferase (octanoyl-CoA) (r), EC 2.3.1.16
   Acetyl-CoA + Octanoyl-CoA (n-C8:0CoA) <-> 3-Oxodecanoyl-CoA + CoA  (cytosol)
   Genes: ERR2230098.contigs.RAST.CDS.655 or ERR2230098.contigs.RAST.CDS.323 or ERR2230098.contigs.RAST.CDS.487 or ERR2230098.contigs.RAST.CDS.2568 or ERR2230098.contigs.RAST.CDS.2661

4. acetyl-CoA C-acyltransferase (decanoyl-CoA) (r), EC 2.3.1.16
   Acetyl-CoA + Decanoyl-CoA (n-C10:0CoA) <-> 3-Oxododecanoyl-CoA + CoA  (cytosol)
   Genes: ERR2230098.contigs.RAST.CDS.2661 or ERR2230098.contigs.RAST.CDS.2568 or ERR2230098.contigs.RAST.CDS.487 or ERR2230098.contigs.RAST.CDS.323 or ERR2230098.contigs.RAST.CDS.655

5. acetyl-CoA C-acyltransferase (dodecanoyl-CoA) (r), EC 2.3.1.16
   Acetyl-CoA + Dodecanoyl-CoA (n-C12:0CoA) <-> 3-Oxotetradecanoyl-CoA + CoA  (cytosol)
   Genes: ERR2230098.contigs.RAST.CDS.2568 or ERR2230098.contigs.RAST.CDS.2661 or ERR2230098.contigs.RAST.CDS.323 or ERR2230098.contigs.RAST.CDS.487 or ERR2230098.contigs.RAST.CDS.655

6. acetyl-CoA C-acyltransferase (tetradecanoyl-CoA) (r), EC 2.3.1.16
   Acetyl-CoA + Tetradecanoyl-CoA (n-C14:0CoA) <-> 3-oxopalmitoyl-CoA(4-) + CoA  (cytosol)
   Genes: ERR2230098.contigs.RAST.CDS.2568 or ERR2230098.contigs.RAST.CDS.2661 or ERR2230098.contigs.RAST.CDS.487 or ERR2230098.contigs.RAST.CDS.323 or ERR2230098.contigs.RAST.CDS.655

7. Acetyl Coenzyme A Carboxylase, EC 6.4.1.2
   Acetyl-CoA + ATP + Bicarbonate -> ADP + H+ + Malonyl-CoA + phosphate  (cytosol)
   Genes: ERR2230098.contigs.RAST.CDS.658

8. Malonyl Coenzyme A-Acp Transacylase, EC 2.3.1.85
   acyl carrier protein + Malonyl-CoA <-> CoA + Malonyl-[acyl-carrier protein]  (cytosol)
   Genes: ERR2230098.contigs.RAST.CDS.1804

9. Acetyl Coenzyme A Acp Transacylase, EC 2.3.1.38
   acyl carrier protein + Acetyl-CoA <-> Acetyl-ACP + CoA  (cytosol)
   Genes: ERR2230098.contigs.RAST.CDS.1807 and ERR2230098.contigs.RAST.CDS.1802

Genes: ERR2230098.contigs.RAST.CDS.655, ERR2230098.contigs.RAST.CDS.2568, ERR2230098.contigs.RAST.CDS.2661, ERR2230098.contigs.RAST.CDS.323, ERR2230098.contigs.RAST.CDS.487, ERR2230098.contigs.RAST.CDS.658, ERR2230098.contigs.RAST.CDS.1807, ERR2230098.contigs.RAST.CDS.1802, ERR2230098.contigs.RAST.CDS.1804

Subsystem: Fatty acid oxidation